AGORA2 Enterococcus faecalis HH22: Ubiquinone and other terpenoid-quinone biosynthesis
Organism: Enterococcus faecalis HH22
24 reactions and 10 genes.

reaction | equation | compartment | EC | gene rule | PMID
Chorismate pyruvate lyase | chorismate -> 4-hydroxybenzoate + Pyruvate | cytosol | 4.1.3.40 | - | -
Hydroxybenzoate octaprenyltransferase | 4-hydroxybenzoate + all-trans-Octaprenyl diphosphate -> 3-Octaprenyl-4-hydroxybenzoate + Diphosphate | cytosol | 2.5.1.39 | - | -
Octaprenyl-hydroxybenzoate decarboxylase | 3-Octaprenyl-4-hydroxybenzoate + H+ -> 2-Octaprenylphenol + CO2 | cytosol | 4.1.1.- | - | -
2-Octaprenylphenol hydroxylase (anaerobic) | 2-Octaprenylphenol + 2 ATP + 3 H2O + NAD+ -> 2-Octaprenyl-6-hydroxyphenol + 2 ADP + 3 H+ + NADH + 2 phosphate | cytosol | - | - | -
2-octaprenyl-6-hydroxyphenol methylase | 2-Octaprenyl-6-hydroxyphenol + S-Adenosyl-L-methionine -> 2-Octaprenyl-6-methoxyphenol + S-Adenosyl-L-homocysteine + H+ | cytosol | 2.1.1.222, 2.1.1.64 | - | -
2-octaprenyl-6-methoxyphenol hydroxylase (anaerobic) | 2-Octaprenyl-6-methoxyphenol + 2 ATP + 3 H2O + NAD+ -> 2-Octaprenyl-6-methoxy-1,4-benzoquinol + 2 ADP + 3 H+ + NADH + 2 phosphate | cytosol | 1.14.13.- | - | -
2-Octaprenyl-6-methoxy-benzoquinol methylase | 2-Octaprenyl-6-methoxy-1,4-benzoquinol + S-Adenosyl-L-methionine -> 2-Octaprenyl-3-methyl-6-methoxy- 1,4-benzoquinol + S-Adenosyl-L-homocysteine + H+ | cytosol | 2.1.1.201 | - | -
2-Octaprenyl-3-methyl-6-methoxy-1,4-benzoquinol hydroxylase (anaerobic) | 2-Octaprenyl-3-methyl-6-methoxy- 1,4-benzoquinol + 2 ATP + 3 H2O + NAD+ -> 2-Octaprenyl-3-methyl-5-hydroxy-6-methoxy-1,4-benzoquinol + 2 ADP + 3 H+ + NADH + 2 phosphate | cytosol | 1.14.13.- | - | -
3-Dimethylubiquinonol 3-methyltransferase | 2-Octaprenyl-3-methyl-5-hydroxy-6-methoxy-1,4-benzoquinol + S-Adenosyl-L-methionine -> S-Adenosyl-L-homocysteine + H+ + Ubiquinol-8 | cytosol | 2.1.1.64 | - | -
S-adenosylmethione,2-demthylmenaquinone methyltransferase (menaquinone 7) | S-Adenosyl-L-homocysteine + Menaquinol 7 + NADP+ -> 2-Demethylmenaquinone 7 + S-Adenosyl-L-methionine + NADPH | cytosol | - | - | -
1,4-dihydroxy-2-naphthoate polyprenyltransferase | 2-Demethylmenaquinone 7 + CO2 + NADH + Diphosphate -> 1,4-Dihydroxy-2-naphthoate + all-trans-Heptaprenyl diphosphate + NAD+ | cytosol | 2.5.1.74 | - | -
1,4-dihydroxy-2-naphthoate octaprenyltransferase | 1,4-Dihydroxy-2-naphthoate + all-trans-Octaprenyl diphosphate -> 2-Demethylmenaquinone 8 + CO2 + H+ + Diphosphate | cytosol | - | 491075.3.1894.peg or 491075.3.2494.peg | -
S-adenosylmethione:2-demthylmenaquinone methyltransferase (menaquinone 8) | 2-Demethylmenaquinone 8 + S-Adenosyl-L-methionine <-> S-Adenosyl-L-homocysteine + H+ + Menaquinone 8 | cytosol | - | - | -
1,4-dihydroxy-2-naphthoate octaprenyltransferase | 1,4-Dihydroxy-2-naphthoate + H+ + all-trans-Octaprenyl diphosphate -> 2-Demethylmenaquinol 8 + CO2 + Diphosphate | cytosol | 2.5.1.74 | - | -
S-adenosylmethione:2-demthylmenaquinole methyltransferase (menaquinone 8) | 2-Demethylmenaquinol 8 + S-Adenosyl-L-methionine -> S-Adenosyl-L-homocysteine + H+ + Menaquinol 8 | cytosol | 2.1.1.163 | - | -
2 succinyl 6 hydroxy 2 4 cyclohexadiene 1 carboxylate synthase | 2-Oxoglutarate + H+ + Isochorismate <-> 2-Succinyl-6-hydroxy-2,4-cyclohexadiene-1-carboxylate + CO2 + Pyruvate | cytosol | 4.2.99.20, 2.2.1.9 | - | -
O-succinylbenzoate-CoA synthase | 2-Succinyl-6-hydroxy-2,4-cyclohexadiene-1-carboxylate -> H2O + o-Succinylbenzoate | cytosol | 4.2.1.- | 491075.3.2691.peg | -
o-succinylbenzoate-CoA ligase | ATP + CoA + o-Succinylbenzoate -> AMP + Diphosphate + O-Succinylbenzoyl-CoA | cytosol | 6.2.1.26 | 491075.3.2687.peg | -
1,4-dihydroxy-2-naphthoyl-CoA synthase | H+ + O-Succinylbenzoyl-CoA -> 1,4-Dihydroxy-2-naphthoyl-CoA + H2O | cytosol | - | UKU_RS08165 | -
1,4-dihydroxy-2-naphthoyl-CoA hydrolase | 1,4-Dihydroxy-2-naphthoyl-CoA + H2O -> CoA + 1,4-Dihydroxy-2-naphthoate + H+ | cytosol | - | 491075.3.2685.peg | -
naphthoate synthase | O-Succinylbenzoyl-CoA -> CoA + 1,4-Dihydroxy-2-naphthoate | cytosol | 4.1.3.36 | 491075.3.2686.peg | -
isochorismate synthase | chorismate <-> Isochorismate | cytosol | 5.4.99.6 | 491075.3.2688.peg | -
2-succinyl-5-enolpyruvyl-6-hydroxy-3-cyclohexene-1-carboxylic-acid synthase | 2-Oxoglutarate + H+ + Isochorismate -> 2-Succinyl-5-enolpyruvyl-6-hydroxy-3-cyclohexene-1-carboxylate + CO2 | cytosol | 2.2.1.9 | 491075.3.2689.peg | -
2-succinyl-6-hydroxy-2,4-cyclohexadiene-1-carboxylate synthase | 2-Succinyl-5-enolpyruvyl-6-hydroxy-3-cyclohexene-1-carboxylate -> 2-Succinyl-6-hydroxy-2,4-cyclohexadiene-1-carboxylate + Pyruvate | cytosol | 4.2.99.20 | 491075.3.2690.peg | -

Genes: 491075.3.1894.peg, 491075.3.2494.peg, UKU_RS08165, 491075.3.2688.peg, 491075.3.2685.peg, 491075.3.2686.peg, 491075.3.2689.peg, 491075.3.2690.peg, 491075.3.2687.peg, 491075.3.2691.peg